Exchange/demand reaction in Escherichia coli O103H25 str CVM9340
Subsystem of AGORA2 Escherichia coli O103H25 str CVM9340, a genome-scale metabolic model of Escherichia coli O103H25 str CVM9340, version 2.01. It holds 575 reactions and 116 genes.

1. Demand for ATP, Cytosolic (DM_atp_c_)
   ATP + Water -> ADP + proton + hydrogenphosphate  (cytosol)

2. DNA replication (dreplication)
   -> DNA replication  (cytosol)
   Genes: unknown gene and BD78_RS15490 and unknown gene and (BD78_RS22520 or WP_001281242.1) and unknown gene and BD78_RS19025 and (BD78_RS01630 or WP_000059111.1) and unknown gene and BD78_RS04575 and BD78_RS14425 and BD78_RS08165 and unknown gene and BD78_RS01635 and (WP_000918841.1 or WP_000833618.1 or WP_000783674.1 or BD78_RS14590 or WP_000761825.1) and BD78_RS14385 and BD78_RS10815 and BD78_RS06575 and unknown gene and (BD78_RS01645 or WP_000072067.1) and (WP_000126694.1 or BD78_RS20370 or WP_000126687.1) and BD78_RS22600 and unknown gene and BD78_RS18465

3. Protein biosynthesis (pbiosynthesis)
   -> Protein biosynthesis  (cytosol)
   Genes: (BD78_RS20805 or BD78_RS16110) and BD78_RS14135 and BD78_RS16005 and BD78_RS01955 and BD78_RS03155 and BD78_RS16030 and BD78_RS16015 and BD78_RS14585 and BD78_RS03345 and BD78_RS03150 and BD78_RS01130 and BD78_RS16055 and BD78_RS16060 and BD78_RS16065 and BD78_RS16035 and BD78_RS01950 and BD78_RS12045 and BD78_RS16310 and BD78_RS10835 and BD78_RS15440 and BD78_RS16000 and BD78_RS16050 and BD78_RS14900 and BD78_RS03050 and BD78_RS16095 and BD78_RS16070 and BD78_RS16100 and BD78_RS04005 and BD78_RS07140 and BD78_RS16040 and BD78_RS11185 and BD78_RS14125 and BD78_RS15760 and BD78_RS16075 and BD78_RS09495 and BD78_RS15970 and unknown gene and BD78_RS01625 and BD78_RS07940 and BD78_RS11855 and (BD78_RS22595 or BD78_RS04120 or BD78_RS20800) and BD78_RS14130 and BD78_RS18455 and BD78_RS11170 and unknown gene and BD78_RS24285 and BD78_RS13710 and BD78_RS04010 and BD78_RS07125 and BD78_RS14895 and BD78_RS16135 and BD78_RS07345 and BD78_RS03350 and unknown gene and BD78_RS19460 and BD78_RS07025 and BD78_RS04000 and (BD78_RS16170 or WP_000004433.1) and BD78_RS16895 and BD78_RS16085 and unknown gene and BD78_RS16125 and BD78_RS16090 and BD78_RS15975 and BD78_RS16115 and BD78_RS10740 and (BD78_RS25290 or BD78_RS20045) and BD78_RS16045 and BD78_RS16025 and BD78_RS14140 and BD78_RS16120 and BD78_RS16080 and BD78_RS14910 and BD78_RS13715 and BD78_RS16020 and BD78_RS16010 and BD78_RS14145

4. RNA transcription (rtranscription)
   -> RNA transcription  (cytosol)
   Genes: BD78_RS11410 and unknown gene and BD78_RS04020 and unknown genes and BD78_RS18205 and BD78_RS16130 and BD78_RS14545 and BD78_RS07130 and (WP_000239730.1 or BD78_RS01620) and (WP_001031055.1 or BD78_RS03070) and BD78_RS04015 and (WP_000437371.1 or BD78_RS14595)

Boundary reactions, cytosol, leaves the system: 4-Hydroxy-benzyl alcohol; 5-deoxyribose; 5-Methylthio-D-ribose; S-Adenosyl-4-methylthio-2-oxobutanoate; glycolaldehyde; Hydroquinone; Sodium; Biotin; 5-Deoxyadenosine; glycine betaine; KDO(2)-lipid IV(A) with laurate; [ThiS protein].

Boundary reactions, cytosol, both ways: 4,5-dihydroxy-2,3-pentanedione; Produced biomass; 5,6-Dimethylbenzimidazole; Sulfur; Thiocarboxy-[ThiS protein].

Boundary reactions, extracellular space, both ways: 1,5-Diaminopentane; 1-hydroxy S-ibuprofen; 1-hydroxy S-ibuprofen-glucuronide; 1-OH-midazolam-glucuronide; 1-OH-midazolam; 2-Demethylmenaquinone 8; 2-hydroxy-atorvastatin-acid / ortho-hydroxy-atorvastatin acid; 2-hydroxy-atorvastatin-acyl-glucuronide; 2-hydroxy-atorvastatin-lactone / ortho-hydroxy-atorvastatin lactone; 2-hydroxy-atorvastatin-lactone-glucuronide; 2-hydroxy-S-ibuprofen; 2-hydroxy S-ibuprofen-glucuronide; 2-Hydroxyphenylacetate; 2-Oxobutanoate; 2-Hydroxycarbamazepine; 2-Hydroxy Carbamazepine Glucuronide; 2-Hydroxymetronidazole; 2-Hydroxymetronidazole Glucuronide; (3,4-dihydroxyphenyl)acetate; 3-hydroxy S-ibuprofen; 3-hydroxy S-ibuprofen-glucuronide; 3-Hydroxyphenylacetate; 3-methoxy-acetaminophen; 3-Hydroxycarbamazepine; 3-Hydroxy Carbamazepine Glucuronide; 3-Hydroxydesloratadine; 3-Hydroxydesloratadine Glucuronide; 3-Hydroxy N-Desethylamiodarone (3-Hydroxy_MDEA) (M8); 3-Hydroxy N-Desethylamiodarone Glucuronide (3-Hydroxy_MDEA_Glc) (M15); 3-Hydroxymorphinan; 3-Hydroxymorphinan O-Glucuronide; 4-Aminobutanoate; 4-Aminobenzoate; 4-Dehydroxytempol; 4-Dehydroxytempol 1-O-Glucuronide; 4-OH-midazolam-glucuronide; (4-hydroxyphenyl)acetaldehyde; 4-Hydroxydiclofenac; 4-Hydroxydiclofenac Glucuronide; 4-Hydroxybenzyl Ketoprofen; 4-Hydroxybenzyl Ketoprofen Glucuronide; 4-Hydroxy Levamisole (M1); 4-Hydroxy Levamisole Glucuronide; 4-Hydroxymethamphetamine; 4-Hydroxymethamphetamine Glucuronide; 4-Hydroxypropanolol; 4-Hydroxypropranolol Glucuronide; 4-Hydroxytriazolam; 4-Hydroxy Triazolam Glucuronide; 4-Hydroxyvoriconazole; 4-Hydroxyvoriconazole Glucuronide; 4-OH-midazolam; 5-Fluorouracil; 5-Methyltetrahydrofolate; 5-Hydroxy-Sulfapyridine; 5-Hydroxy-Sulfapyridine-O-Glucuronide; 5-hydroxy-fluvastatin; 5-hydroxy-fluvastatin-glucuronide; 6-beta-OH-gliclazide; 6-beta-OH-gliclazide-glucuronide; 6-hydroxy-fluvastatin; 6-hydroxy-fluvastatin-glucuronide; 7-Aminoclonazepam; 7-beta-OH-gliclazide; 7-beta-OH-gliclazide-glucuronide; 7-Dehydrochenodeoxycholate; 3alpha,12alpha-Dihydroxy-7-oxo-5beta-cholanate; 7-hydroxy-Efavirenz; 7-hydroxy-Efavirenz Glucuronide; 8,14-Dihydroxyefavirenz; 8,14-Dihydroxyefavirenz Glucuronide; 8-hydroxy-Efavirenz; 8-hydroxy-Efavirenz Glucuronide; chenodeoxycholate; L-cysteate(1-); N-Hydroxylated Phenacetin; N-Hydroxylated Phenacetin Glucuronide; R-6-Hydroxywarfarin; R-6-Hydroxywarfarin Glucuronate; R-7-Hydroxywarfarin; R-7-Hydroxy Warfarin Glucuronate; R-8-Hydroxywarfarin; R-8-Hydroxywarfarin Glucuronate; S-4-Hydroxywarfarin; S-4-Hydroxywarfarin Glucuronate; S-6-Hydroxywarfarin; S-6-Hydroxywarfarin Glucuronate; Acetate; Acetyl 4-Aminobenzoylglycine; Acetyl 4-Aminobenzoylglycine Glucuronide; Acetaldehyde; N-acetyl-D-glucosamine; acetaminophen/ paracetamol; Acetaminophen Glucuronide; Acetaminophen glucuronide; Adenosine; Adenosylcobalamin; 2-Oxoglutarate; D-alanine; L-alanine; L-alanyl-L-aspartate; L-alanyl-L-glutamine; L-alanyl-L-glutamate; L-alanylglycine; L-alanyl-L-histidine; L-alanyl-L-leucine; L-alanyl-L-threonine; Allantoin; 4-Hydroxyalprazolam; 4-Hydroxyalprazolam Glucuronide; Alpha-Hydroxyalprazolam; Alpha-Hydroxyalprazolam Glucuronide; Desmethylalfentanil (AM14); Desmethylalfentanil Glucuronide (AM14 Glucuronide); AM1c (cyclosporine); AM1c-glucuronide (cyclosporine); N-(4-Hydroxyphenyl)Propanamide (AM5); N-(4-Hydroxyphenyl)Propanamide Glucuronide (AM5 Glucuronide); Desmethylnoralfentanil (AM6); Desmethylnoralfentanil Glucuronide (AM6 Glucuronide); Amiodarone; Carboxylamiodarone (M12); Carboxylamiodarone Glucuronide (M19); Amiodarone Glucuronide (M16); 4-Aminobenzoylglycine; 4-Aminobenzoylglycine Glucuronide; Oxidation Product Of M3 M6; Amantadine M6 Glucuronide; 7-Amino Nitrozepam; L-arabinose; Arbutin; L-arginine; L-asparagine; arsenite; arsenate; L-aspartate; atorvastatin-acid; atorvastatin-acyl-glucuronide / G2; atorvastatin-ether-glucuronide -G1; atorvastatin-lactone; atorvastatin-lactone-ether-glucuronide / G3; (Bis-(P-Hydroxyphenyl)-Pyridyl-2-Methane; Bis-(P-Hydroxy-Phenyl)-Pyridyl-2-Methane Glucuronide; BILR 355; BILR M10; BILR M12; BILR M14; BILR M15; BILR M16; BILR M7.

Boundary reactions, extracellular space, both ways: Bosentan; Bosentan Glucuronide; Biotin; butanesulfonate; benzoate; Benzoic Acid Glucuronide; Benzamide; calcium(2+); S-carboxy ibuprofen; S-carboxy ibuprofen glucuronide; Cob(I)alamin; Cob(II)alamin; Carbamazepine; Carbamazepine Glucuronide; Cadmium; CD6168; CD6168 Glucuronide; cellobiose; L-cysteinylglycine; Chloramphenicol; Chloramphenicol 3-Glucuronide; Choline; Cholate; Citrate; Chloride; Celecoxib; Carboxycelecoxib; Carboxycelecoxib Glucuronide; Celecoxib Glucuronide; Clopidogrel Carboxylic Acid; Clopidogrel Acyl-Beta-D-Glucuronide; Carbon dioxide; Co2+; L-Carnitine; cerivastatin-M1; cerivastatin-M23; cytosine; crotonobetaine; Cu2+; cerivastatin-M1-glucuronide; cerivastatin-M23-glucuronide; Cytidine; Clonazepam; Deaminated Amiodarone (M5); Deaminated Amiodarone Glucuronide (M14); 2-deoxyadenosine; Diclofenac; Diclofenac Acyl Glucuronide; deoxycholic acid; Deoxycytidine; Di-N-Desethylamiodarone (DDEA); Di-N-Desethylamiodarone Glucuronide Conjugate (DDEA_Glc); Desmethylastemizole; Desmethylastemozole Glucuronide; Gemcitabine; 2,2-Difluorodeoxyuridine; glycochenodeoxycholate; Deoxyguanosine; 5,6-Dihydro-5-fluorouracil; 2,3-dihydroxicinnamic acid; 3-(2,3-Dihydroxyphenyl)propanoate; Digoxin; Digoxin 16-Glucuronide; Deoxyinosine; Deleobuvir; Deleobuvir Glucuronide; Dimethylamine; Dimethyl sulfide; Dimethyl sulfoxide; 5-O-Desmethyl Donepezil; 6-O-Desmethyldonepezil; Donepezil Metabolite M11; Donepezil Metabolite M12; Donepezil Metabolite M13; Donepezil Metabolite M14; Donepezil Metabolite M9; Etravarine Dihydroxylated (M4, M5, M6); Etravarine Dihydroxylated Glucuronide; Dihydroxyvoriconazole; Dihydroxyvoriconazole Glucuronide; 2-deoxy-D-ribose; Deoxyuridine; Dextrorphan; Dextrorphan O-Glucuronide; Efavirenz; Efavirenz Glucuronide; Eltrombopag; Eltrombopag Glucuronide (M2); Eltrombopag M3 (Glucuronide Conjugate); Eltrombopag M4 (Glucuronide Conjugate); Estradiol c; 17beta-estradiol 3-glucosiduronic acid; Estriol c; 16-Glucuronide-estriol; Estrone cytosol; estrone 3-glucosiduronic acid; Ethanolamine; ethanesulfonate; Ethanol; Ezetimibe; Ezetimibe Glucuronide; formaldehyde; 5-Fluorocytosine; Fe2+; Fe3+; Ferrichrome; Folate; Formate; D-Fructose; D-Fructuronate; L-Fucose 1-phosphate; Fumarate; fluvastatin; fluvstatin-glucuronide; des-isopropyl-dihydro-fluvastatin-tetranor; des-isopropyl-dihydro-fluvastatin-tetranor-glucuronide; D-Glucose 6-phosphate; D-Galactose; D-Galactarate; D-Galactonate; galactitol; D-Galacturonate; D-Glucosamine; gamma-butyrobetaine; glycocholate; glucuronide-conjugate of 3-methoxy-acetaminophen; D-glucose; D-gluconate; D-glucarate(2-); D-glucuronate; L-glutamine; Galantamine; Galantamine Glucuronide; L-glutamate; Glycine; Glycyl-L-asparagine; Glycyl-L-aspartate; glycine betaine; Glycerol; Glycerol 3-phosphate; glycolate; Gly-Cys; Glycyl-L-glutamine; Glycyl-L-glutamate; Glycylleucine; Glycyl-L-methionine; Glycylphenylalanine; Glycylproline; Glycyl-L-tyrosine; Gemfibrozil.

Boundary reactions, extracellular space, both ways: Gemfibrozil 1-O-Beta-Glucuronide; Gemfibrozil M1 (4-Ring Hydroxylated Metabolite); Gemfibrozil M2 (Benzyl Alcohol Metabolite); Gemfibrozil M3 (Benzoic Acid Metabolite); M3 Glucuronide; M2 Glucuronide; M1 Glucuronide; Guanosine; glucuronide-thiomethyl-acetaminophen conjugate; proton; Hydrogen; Water; Hexadecanoate (n-C16:0); hexanesulfonate; Hg2+; L-histidine; Hesperetin; Hesperetin 3,7-Diglucuronide; Hesperetin 3-O-Glucuronide (Aglycone Of Hesperidin); Hesperetin 3-O-Sulfate; Hesperetin 3-O-Glucuronide 7-Sulfate; Hesperetin 7-O-Glucuronide (Aglycone Of Hesperidin); Hesperetin 7-O-Sulfate; Hesperetin 7-O-Glucuronide 3-Sulfate; Hypoxanthine; ibuprofen-S; ibuprofen acyl glucuronide; L-Idonate; L-isoleucine; Indomethacin; Indomethacin Glucuronide; indole-3-acetate; Indole; Inosine; Indinavir; Indanyl Glucuronide M1; Isethionic acid; Isosorbide 5-Mononitrate; Isosorbide 5-Mononitrate 2-Beta-D-Glucuronide; potassium; Ketoprofen (2-(3-Benzoylphenyl)Propionic Acid); Ketoprofen Glucuronide; D-lactate; L-lactate; Lactulose; Lactose; L-leucine; Losartan-E3174/ losartan-M6; Losartan; Losartan-N1-glucuronide; Losartan-M4 (glucuronide derivative); Losartan-N2-glucuronide / Losartan-M7; L-lysine; L-malate; Maltose; Maltohexaose; maltotriose; D-Mannose; D-Mannose 6-phosphate; mannotriose (beta-1,4); Midazolam; Midazolam Glucuronide; Midazolam-Glucuronide; Melibiose; methanol; D-Methionine; L-methionine; L-methionyl-L-alanine; L-methionine-R-sulfoxide; L-Methionine Sulfoxide; magnesium; Misonidazole; Misonidazole Glucuronide; Mn2+; D-Mannitol; 3-(n-Morpholino)Propanesulfonic Acid; Menaquinone 7; Menaquinone 8; Morphine; Morphine 3-Glucuronide; Morphine 6-Glucuronide; methanesulfonate; Metronidazole; Metronidazole Beta-D-Glucuronide; Sodium; Nicotinate; Nicotinamide; Nitrosochloramphenicol; Ammonium; NMN; Nitrite; Nitrate; Nisoldipine (M5); Nisoldipine (M5) Glucuronide; Norverapamil; Norverapamil Glucuronide; Nitrazepam, Benzalin, Neozepam; O2; octadecanoate (n-C18:0); O-Desmethylepigalantamine; O-Desmethylepigalantamine Glucuronide; O-Desmethylgalantamine; O-Desmethylgalantamine Glucuronide; Etravarine Monohydroxylated (M1, M2, M3); Etravarine Monohydroxylated Glucuronide (M7); P-Hydroxyphenobarbital; Phenobarbital O-Glucuronide; Ornithine; oxalate(2-); phenylacetate; Lead; p-Cresol; L-phenylalanine; Protoheme; p-hydroxyphenylpropionic acid; 3-(3-Hydroxyphenyl)Propionate Glucuronide; Phenacetin Glucuronide; hydrogenphosphate; Pimelate; (R)-Pantothenate; Propionate; Diphosphate; Phenylpropanoate; L-proline; Probenecid; Probenecid Acyl Beta-D-Glucuronide; Prontosil; Prontosil Glucuronide; Propranolol; Propranolol Glucuronide; Paroxetine Mi; Paroxetine Mii; Paroxetine Mii Glucuronide; Paroxetine Mi Glucuronide; Putrescine; pitavastatin; pitavastatin-glucuronide; pravastatin; pravastatin glucuronide; Pyridoxamine; Pyridoxal; Pyridoxine; R406; Lactam N-Glucuronide Of R406; R529; Glucuronide R529; R788 (Fostamatinib); Regorafenib; regorafenib-N-ß-glucuronide; Repaglinide.

Boundary reactions, extracellular space, both ways: Repaglinide Acyl-Beta-D-Glucuronide; D-ribose; Riboflavin; SKF 104557 (N-Despropyl Ropinirole); SKF 104557 Carbamyl Glucuronide; SKF 96990; SKF 96990 Glucuronide; Hydroxy Ropinirole; SKF 89124 Glucuronide; rosuvastatin; rosuvastatin-glucuronide; Salicin; Sb-611855 (Intermediate Of M3); Sb_Y (Intermediate Of M4); D-glucitol; SCH 488128; SCH 57871; SCH 57871 Glucuronide; selenate; selenite; D-serine; L-serine; Nw 1689 (N-Dealkylated Safinamide); Nw 1689 Acyl Glucuronide; Sulfathiazole; Sulfathiazole Glucuronide; Siroheme; simvastatin-acyl-glucuronide; 2-Sulfamoylacetylphenol; 2-Sulfamoylacetylphenol Glucuronide; simvastatin dihydroxy acid form; SN-38; SN38 glucuronide; sulfate; Spermidine; Sulfinpyrazone; Sulfinpyrazone Glucuronide; Sulfinpyrazone Sulfone; Sulfinpyrazone Sulfone Glucuronide; Sitagliptin; Sitagliptin M3 (Ether Glucuronide Conjugate Of A Hydroxylated Derivative); Sitagliptin M4 (N-Carbomyl Glucuronide Conjugate); Stachyose; Succinate; Sucrose; sulfoacetate; D-Tagaturonate; N-(2-Methyl-3-Chlorophenyl)-Anthranilic Acid; Taurine; taurocholate; taurochenodeoxycholate; Taurodeoxycholic acid; Troglitazone; Troglitazone Glucuronide; 5,6,7,8-Tetrahydrofolate; Thiamin; L-threonine; thiomethyl-sulphoxide-conjugate-acetaminophen; Thymidine; Tolfenamic Acid; Tolfenamic Acid 1A; Tolfenamic Acid 1B; Tolfenamic Acid 1X; Tolfenamic Acid 2; Tolfenamic Acid 2A; Tolfenamic Acid 3; Tolfenamic Acid 4; N-(2-Hydroxymethyl-3-Chlorophenyl)-Anthranilic Acid; N-(2-Hydroxymethyl-3-Chloro-4-Hydroxyphenyl)-Anthranilic Acid; N-(2-Formyl-3-Chlorophenyl) Anthranilic Acid; N-(2-Methyl-3- Chloro-4-Hydroxyphenyl)-Anthranilic Acid; Tolfenamic Acid M4A; N-(2-Methyl-3-Chloro-5-Hydroxyphenyl)-Anthranilic Acid; Tolfenamic Acid M5A; Tolfenamic Acid M5B; N-(2-Carboxy-3-Chlorophenyl)-Anthranilic Acid; N-(2-Methyl-3-Chloro-4-Metoxyphenyl)-Anthranilic Acid; Telmisartan; Telmisartan Glucuronide; trimethylamine; thiomethyl-conjugate-acetaminophen; Trimethylamine N-oxide; Tolcapone; Tolcapone N-Acetyl Amino Metabolite; Tolcapone N-Acetyl Amino Glucuronide; Tolcapone Amine Derivative; Tolcapone Amine Glucuronide; Tolcapone 3-Beta-D-Glucuronide; Tempol 1-O-Glucuronide And 4-O-Glucoside; Tempol 4-O-Glucoside; Tempol 4-O-Glucuronide; Tempol Hydroxylamine; Trehalose; L-tryptophan; thiomethyl-sulphoxide-acetaminophen-glucuronide; thiosulfate(2-); tetradecanoate (n-C14:0); L-tyrosine; uracil; Uridine; L-valine; Xanthine; aldehydo-D-xylose; Zinc.